One subsystem of 1263762.3 (emmamglass/PATHGENN), a genome-scale metabolic model of Mycoplasmoides pneumoniae 85084: 9 reactions and 1 gene.
The model file names no subsystems; reactions are grouped by the subsystem or pathway that their identifiers have in BiGG, VMH, KEGG or MetaCyc, so a group may be only a fragment of its pathway.
Gene identifiers with a prefix, such as dex:HWD60_13890, appear to be sequence matches in KEGG and can belong to other species.

reaction | equation | compartment | EC | gene rule | PMID
Enoyl-Coa Hydratase (C8:0) | (S)-Hydroxyoctanoyl-CoA <=> (2E)-Octenoyl-CoA + H2O | cytosol | 4.2.1.17, 4.2.1.74 | dex:HWD60_13890 | -
Enoyl-Coa Hydratase (C6:0) | (S)-Hydroxyhexanoyl-CoA <=> (2E)-Hexenoyl-CoA + H2O | cytosol | 4.2.1.-, 4.2.1.17, 4.2.1.74 | dex:HWD60_13890 | -
Enoyl-Coa Hydratase (C14:0) | (S)-3-Hydroxytetradecanoyl-CoA <=> (2E)-Tetradecenoyl-CoA + H2O | cytosol | 4.2.1.17, 4.2.1.74 | dex:HWD60_13890 | -
Enoyl-Coa Hydratase (C12:0) | (S)-3-Hydroxydodecanoyl-CoA <=> (2E)-Dodecenoyl-CoA + H2O | cytosol | 4.2.1.17, 4.2.1.74 | dex:HWD60_13890 | -
Enoyl-Coa Hydratase (C10:0) | (S)-Hydroxydecanoyl-CoA <=> (2E)-Decenoyl-CoA + H2O | cytosol | 4.2.1.17, 4.2.1.74 | dex:HWD60_13890 | -
(3S)-3-Hydroxyacyl-CoA hydro-lyase | (S)-3-Hydroxyacyl-CoA <=> trans-2-Enoyl-CoA + H2O | cytosol | 4.2.1.-, 4.2.1.134, 4.2.1.17 | dex:HWD60_13890 | -
Enoyl-Coa Hydratase (C16:0) | (S)-3-Hydroxyhexadecanoyl-CoA <=> (2E)-Hexadecenoyl-CoA + H2O | cytosol | 4.2.1.17, 4.2.1.74 | dex:HWD60_13890 | -
(S)-3-Hydroxyhexadecanoyl-CoA:NAD+ oxidoreductase | (S)-3-Hydroxyhexadecanoyl-CoA + NAD => 3-Oxopalmitoyl-CoA + NADH + H+ | cytosol | 1.1.1.211, 1.1.1.35 | - | -
3-ketoacyl-CoA thiolase | CoA + 3-Oxopalmitoyl-CoA => Myristoyl-CoA + Acetyl-CoA | cytosol | 2.3.1.155, 2.3.1.16 | - | -

Subsystem: Fatty acid elongation